Murein Recycling in Achromobacter
Subsystem of Fig3A_workspace (cristalzucsd/Achromobacter_xylosoxidans), a genome-scale metabolic model of Achromobacter. It holds 32 reactions and 33 genes.
The model file names no subsystems; reactions are grouped by the subsystem or pathway that their identifiers have in BiGG, VMH, KEGG or MetaCyc, so a group may be only a fragment of its pathway.

reaction | equation | compartment | EC | gene rule | PMID
L-alanyl-gamma-glutamate epimerase | L-alanine-D-glutamate <-> L-alanine-L-glutamate | cytosol | 5.1.1.20 | - | -
L-alanyl-gamma-L-glutamate peptidase | L-alanine-L-glutamate + H2O -> L-Alanine + L-Glutamate | cytosol | 3.4.13.18 | G_fig_222_273_peg_1422 [fig_222_273_peg_1422] or G_fig_222_273_peg_1740 [fig_222_273_peg_1740] | -
Murein D,D-endopeptidase (murein5px4p) (periplasm) | H2O + Two disacharide linked murein units, pentapeptide crosslinked tetrapeptide (A2pm->D-ala) (middle of chain) -> Two linked disacharide pentapeptide and tetrapeptide murein units (uncrosslinked, middle of chain) | periplasm | - | G_fig_222_273_peg_3216 [fig_222_273_peg_3216] or G_fig_222_273_peg_4115 [fig_222_273_peg_4115] or G_fig_222_273_peg_4818 [fig_222_273_peg_4818] or G_fig_222_273_peg_4935 [fig_222_273_peg_4935] or G_fig_222_273_peg_711 [fig_222_273_peg_711] | -
Murein D,D-endopeptidase (murein4px4px4p) (periplasm) | H2O + Three disacharide linked murein units (tetrapeptide crosslinked tetrapeptide (A2pm->D-ala) & tetrapeptide corsslinked tetrapeptide (A2pm->D-ala)) (middle of chain) -> Three disacharide linked murein units (tetrapeptide crosslinked tetrapeptide (A2pm->D-ala), one uncrosslinked tetrapaptide) (middle of chain) | periplasm | - | G_fig_222_273_peg_3216 [fig_222_273_peg_3216] or G_fig_222_273_peg_4115 [fig_222_273_peg_4115] or G_fig_222_273_peg_4818 [fig_222_273_peg_4818] or G_fig_222_273_peg_4935 [fig_222_273_peg_4935] or G_fig_222_273_peg_711 [fig_222_273_peg_711] | -
Murein lytic transglycosylase (murein4px4p4p) (periplasm) | Three disacharide linked murein units (tetrapeptide crosslinked tetrapeptide (A2pm->D-ala), one uncrosslinked tetrapaptide) (middle of chain) -> N-Acetyl-D-glucosamine(anhydrous)N-Acetylmuramyl-tetrapeptide + Two disacharide linked murein units, tetrapeptide corsslinked tetrapeptide (A2pm->D-ala) (middle of chain) | periplasm | - | G_fig_222_273_peg_1536 [fig_222_273_peg_1536] or G_fig_222_273_peg_1576 [fig_222_273_peg_1576] or G_fig_222_273_peg_2013 [fig_222_273_peg_2013] or G_fig_222_273_peg_2683 [fig_222_273_peg_2683] or G_fig_222_273_peg_407 [fig_222_273_peg_407] or G_fig_222_273_peg_5832 [fig_222_273_peg_5832] or G_fig_222_273_peg_632 [fig_222_273_peg_632] or G_fig_222_273_peg_796 [fig_222_273_peg_796] | -
N-Acetyl-D-glucosamine(anhydrous)N-Acetylmuramyl-tetrapeptide amidase (periplasm) | N-Acetyl-D-glucosamine(anhydrous)N-Acetylmuramyl-tetrapeptide + H2O -> L-alanine-D-glutamate-meso-2,6-diaminoheptanedioate-D-alanine + N-Acetyl-D-glucosamine(anhydrous)N-Acetylmuramic acid | periplasm | - | G_fig_222_273_peg_1005 [fig_222_273_peg_1005] or G_fig_222_273_peg_1390 [fig_222_273_peg_1390] or G_fig_222_273_peg_5817 [fig_222_273_peg_5817] | -
Tetrapeptide (LalaDgluMdapDala) transport via ABC system (periplasm) | L-alanine-D-glutamate-meso-2,6-diaminoheptanedioate-D-alanine [periplasm] + ATP [cytosol] + H2O [cytosol] -> L-alanine-D-glutamate-meso-2,6-diaminoheptanedioate-D-alanine [cytosol] + ADP [cytosol] + H+ [cytosol] + Phosphate [cytosol] | several | - | G_fig_222_273_peg_4327 [fig_222_273_peg_4327] or (G_fig_222_273_peg_3027 [fig_222_273_peg_3027] and G_fig_222_273_peg_3697 [fig_222_273_peg_3697]) | -
Tetrapeptide L,D-carboxypeptidase | L-alanine-D-glutamate-meso-2,6-diaminoheptanedioate-D-alanine + H2O -> L-alanine-D-glutamate-meso-2,6-diaminoheptanedioate + D-Alanine | cytosol | - | G_fig_222_273_peg_3035 [fig_222_273_peg_3035] or G_fig_222_273_peg_3291 [fig_222_273_peg_3291] | -
UDP-N-acetylmuramate:L-alanyl-gamma-D-glutamyl-meso-diaminopimelate ligase | L-alanine-D-glutamate-meso-2,6-diaminoheptanedioate + ATP + UDP-N-acetylmuramate -> ADP + H+ + Phosphate + UDP-N-acetylmuramoyl-L-alanyl-D-gamma-glutamyl-meso-2,6-diaminopimelate | cytosol | - | G_fig_222_273_peg_663 [fig_222_273_peg_663] | -
UDP-N-acetylmuramate:L-alanyl-gamma-D-glutamyl-meso-diaminopimelate-D-alanine ligase | L-alanine-D-glutamate-meso-2,6-diaminoheptanedioate-D-alanine + ATP + UDP-N-acetylmuramate -> ADP + H+ + Phosphate + UDP-N-acetylmuramoyl-L-alanyl-D-gamma-glutamyl-meso-2,6-diaminopimelate-D-alanine | cytosol | - | G_fig_222_273_peg_663 [fig_222_273_peg_663] | -
UDP-N-acetylmuramoyl-L-alanyl-D-gamma-glutamyl-meso-2,6-diaminopimelate-D-alanine L,D-carboxypeptidase | H2O + UDP-N-acetylmuramoyl-L-alanyl-D-gamma-glutamyl-meso-2,6-diaminopimelate-D-alanine -> D-Alanine + UDP-N-acetylmuramoyl-L-alanyl-D-gamma-glutamyl-meso-2,6-diaminopimelate | cytosol | - | G_fig_222_273_peg_3035 [fig_222_273_peg_3035] or G_fig_222_273_peg_3291 [fig_222_273_peg_3291] | -
GlcNAc-anhMurNAc transport in via proton symport (periplasm) | N-Acetyl-D-glucosamine(anhydrous)N-Acetylmuramic acid [periplasm] + H+ [periplasm] -> N-Acetyl-D-glucosamine(anhydrous)N-Acetylmuramic acid [cytosol] + H+ [cytosol] | several | - | G_fig_222_273_peg_511 [fig_222_273_peg_511] | -
N-Acetyl-D-glucosamine(anhydrous)N-Acetylmuramyl beta -1,4-N-acetylglucosaminidase | N-Acetyl-D-glucosamine(anhydrous)N-Acetylmuramic acid + H2O -> N-Acetyl-D-glucosamine + 1,6-anhydrous-N-Acetylmuramate | cytosol | - | G_fig_222_273_peg_4622 [fig_222_273_peg_4622] | -
N-acetylglucosamine kinase | N-Acetyl-D-glucosamine + ATP -> N-Acetyl-D-glucosamine 6-phosphate + ADP + H+ | cytosol | 2.7.1.59 | - | -
1,6-anhydrous-N-Acetylmuramate kinase | 1,6-anhydrous-N-Acetylmuramate + ATP + H2O -> N-acetylmuramate 6-phosphate + ADP + H+ | cytosol | - | G_fig_222_273_peg_710 [fig_222_273_peg_710] | -
GlcNAc-anhMurNAc tetrapeptide transport in via proton symport (periplasm) | N-Acetyl-D-glucosamine(anhydrous)N-Acetylmuramyl-tetrapeptide [periplasm] + H+ [periplasm] -> N-Acetyl-D-glucosamine(anhydrous)N-Acetylmuramyl-tetrapeptide [cytosol] + H+ [cytosol] | several | - | G_fig_222_273_peg_511 [fig_222_273_peg_511] | -
N-Acetyl-D-glucosamine(anhydrous)N-Acetylmuramyl-tetrapeptide amidase | N-Acetyl-D-glucosamine(anhydrous)N-Acetylmuramyl-tetrapeptide + H2O -> L-alanine-D-glutamate-meso-2,6-diaminoheptanedioate-D-alanine + N-Acetyl-D-glucosamine(anhydrous)N-Acetylmuramic acid | cytosol | - | G_fig_222_273_peg_5475 [fig_222_273_peg_5475] | -
N-Acetyl-D-glucosamine(anhydrous)N-Acetylmuramyl-tetrapeptide L,D-carboxypeptidase | N-Acetyl-D-glucosamine(anhydrous)N-Acetylmuramyl-tetrapeptide + H2O -> D-Alanine + N-Acetyl-D-glucosamine(anhydrous)N-Acetylmuramyl-tripeptide | cytosol | - | G_fig_222_273_peg_3035 [fig_222_273_peg_3035] or G_fig_222_273_peg_3291 [fig_222_273_peg_3291] | -
N-Acetyl-D-glucosamine(anhydrous)N-Acetylmuramyl-tripeptide amidase | N-Acetyl-D-glucosamine(anhydrous)N-Acetylmuramyl-tripeptide + H2O -> L-alanine-D-glutamate-meso-2,6-diaminoheptanedioate + N-Acetyl-D-glucosamine(anhydrous)N-Acetylmuramic acid | cytosol | - | G_fig_222_273_peg_5475 [fig_222_273_peg_5475] | -
N-Acetyl-D-glucosamine(anhydrous)N-Acetylmuramyl-tripeptide beta -1,4-N-acetylglucosaminidase | N-Acetyl-D-glucosamine(anhydrous)N-Acetylmuramyl-tripeptide + H2O -> N-Acetyl-D-glucosamine + 1,6-anhydrous-N-Acetylmuramyl-tripeptide | cytosol | - | G_fig_222_273_peg_4622 [fig_222_273_peg_4622] | -
Anhydrous-N-Acetylmuramyl-tripeptide amidase | 1,6-anhydrous-N-Acetylmuramyl-tripeptide + H2O -> L-alanine-D-glutamate-meso-2,6-diaminoheptanedioate + 1,6-anhydrous-N-Acetylmuramate | cytosol | - | G_fig_222_273_peg_5475 [fig_222_273_peg_5475] | -
N-Acetyl-D-glucosamine(anhydrous)N-Acetylmuramyl-tetrapeptide beta -1,4-N-acetylglucosaminidase | N-Acetyl-D-glucosamine(anhydrous)N-Acetylmuramyl-tetrapeptide + H2O -> N-Acetyl-D-glucosamine + 1,6-anhydrous-N-Acetylmuramyl-tetrapeptide | cytosol | - | G_fig_222_273_peg_4622 [fig_222_273_peg_4622] | -
Anhydrous-N-Acetylmuramyl-tetrapeptide amidase | 1,6-anhydrous-N-Acetylmuramyl-tetrapeptide + H2O -> L-alanine-D-glutamate-meso-2,6-diaminoheptanedioate-D-alanine + 1,6-anhydrous-N-Acetylmuramate | cytosol | - | G_fig_222_273_peg_5475 [fig_222_273_peg_5475] | -
Anhydrous-N-Acetylmuramyl-tetrapeptide L,D-carboxypeptidase | 1,6-anhydrous-N-Acetylmuramyl-tetrapeptide + H2O -> D-Alanine + 1,6-anhydrous-N-Acetylmuramyl-tripeptide | cytosol | - | G_fig_222_273_peg_3035 [fig_222_273_peg_3035] or G_fig_222_273_peg_3291 [fig_222_273_peg_3291] | -
Murein D,D-endopeptidase (murein4px4p) (periplasm) | H2O + Two disacharide linked murein units, tetrapeptide corsslinked tetrapeptide (A2pm->D-ala) (middle of chain) -> Two linked disacharide tetrapeptide murein units (uncrosslinked, middle of chain) | periplasm | - | G_fig_222_273_peg_3216 [fig_222_273_peg_3216] or G_fig_222_273_peg_4115 [fig_222_273_peg_4115] or G_fig_222_273_peg_4818 [fig_222_273_peg_4818] or G_fig_222_273_peg_4935 [fig_222_273_peg_4935] or G_fig_222_273_peg_711 [fig_222_273_peg_711] | -
Murein lytic transglycosylase (murein4p4p) (periplasm) | Two linked disacharide tetrapeptide murein units (uncrosslinked, middle of chain) -> 2 N-Acetyl-D-glucosamine(anhydrous)N-Acetylmuramyl-tetrapeptide | periplasm | - | G_fig_222_273_peg_1536 [fig_222_273_peg_1536] or G_fig_222_273_peg_1576 [fig_222_273_peg_1576] or G_fig_222_273_peg_2013 [fig_222_273_peg_2013] or G_fig_222_273_peg_2683 [fig_222_273_peg_2683] or G_fig_222_273_peg_407 [fig_222_273_peg_407] or G_fig_222_273_peg_5832 [fig_222_273_peg_5832] or G_fig_222_273_peg_632 [fig_222_273_peg_632] or G_fig_222_273_peg_796 [fig_222_273_peg_796] | -
Murein L,D-endopeptidase (murein5px3p) (periplasm) | H2O + Two disacharide linked murein units, pentapeptide corsslinked tripeptide (A2pm->A2pm) (middle of chain) -> Two linked disacharide pentapeptide and tripeptide murein units (uncrosslinked, middle of chain) | periplasm | - | G_fig_222_273_peg_1110 [fig_222_273_peg_1110] or G_fig_222_273_peg_1161 [fig_222_273_peg_1161] or G_fig_222_273_peg_5686 [fig_222_273_peg_5686] or G_fig_222_273_peg_895 [fig_222_273_peg_895] | -
Murein lytic transglycosylase (murein4p3p) (periplasm) | Two linked disacharide tetrapeptide and tripeptide murein units (uncrosslinked, middle of chain) -> N-Acetyl-D-glucosamine(anhydrous)N-Acetylmuramyl-tripeptide + N-Acetyl-D-glucosamine(anhydrous)N-Acetylmuramyl-tetrapeptide | periplasm | - | G_fig_222_273_peg_1536 [fig_222_273_peg_1536] or G_fig_222_273_peg_1576 [fig_222_273_peg_1576] or G_fig_222_273_peg_2013 [fig_222_273_peg_2013] or G_fig_222_273_peg_2683 [fig_222_273_peg_2683] or G_fig_222_273_peg_407 [fig_222_273_peg_407] or G_fig_222_273_peg_5832 [fig_222_273_peg_5832] or G_fig_222_273_peg_632 [fig_222_273_peg_632] or G_fig_222_273_peg_796 [fig_222_273_peg_796] | -
N-Acetyl-D-glucosamine(anhydrous)N-Acetylmuramyl-tripeptide amidase (periplasm) | N-Acetyl-D-glucosamine(anhydrous)N-Acetylmuramyl-tripeptide + H2O -> L-alanine-D-glutamate-meso-2,6-diaminoheptanedioate + N-Acetyl-D-glucosamine(anhydrous)N-Acetylmuramic acid | periplasm | - | G_fig_222_273_peg_1005 [fig_222_273_peg_1005] or G_fig_222_273_peg_1390 [fig_222_273_peg_1390] or G_fig_222_273_peg_5817 [fig_222_273_peg_5817] | -
Tripeptide (LalaDgluMdap) transport via ABC system (periplasm) | L-alanine-D-glutamate-meso-2,6-diaminoheptanedioate [periplasm] + ATP [cytosol] + H2O [cytosol] -> L-alanine-D-glutamate-meso-2,6-diaminoheptanedioate [cytosol] + ADP [cytosol] + H+ [cytosol] + Phosphate [cytosol] | several | - | G_fig_222_273_peg_4327 [fig_222_273_peg_4327] or (G_fig_222_273_peg_3027 [fig_222_273_peg_3027] and G_fig_222_273_peg_3697 [fig_222_273_peg_3697]) or (G_fig_222_273_peg_3027 [fig_222_273_peg_3027] and G_fig_222_273_peg_3697 [fig_222_273_peg_3697] and G_fig_222_273_peg_453 [fig_222_273_peg_453]) | -
GlcNAc-anhMurNAc tripeptide transport in via proton symport (periplasm) | N-Acetyl-D-glucosamine(anhydrous)N-Acetylmuramyl-tripeptide [periplasm] + H+ [periplasm] -> N-Acetyl-D-glucosamine(anhydrous)N-Acetylmuramyl-tripeptide [cytosol] + H+ [cytosol] | several | - | G_fig_222_273_peg_511 [fig_222_273_peg_511] | -
Murein lytic transglycosylase (murein3p3p) (periplasm) | Two linked disacharide tripeptide murein units (uncrosslinked, middle of chain) -> 2 N-Acetyl-D-glucosamine(anhydrous)N-Acetylmuramyl-tripeptide | periplasm | - | G_fig_222_273_peg_1536 [fig_222_273_peg_1536] or G_fig_222_273_peg_1576 [fig_222_273_peg_1576] or G_fig_222_273_peg_2013 [fig_222_273_peg_2013] or G_fig_222_273_peg_2683 [fig_222_273_peg_2683] or G_fig_222_273_peg_407 [fig_222_273_peg_407] or G_fig_222_273_peg_5832 [fig_222_273_peg_5832] or G_fig_222_273_peg_632 [fig_222_273_peg_632] or G_fig_222_273_peg_796 [fig_222_273_peg_796] | -

Genes: G_fig_222_273_peg_4327, G_fig_222_273_peg_3027, G_fig_222_273_peg_3697, G_fig_222_273_peg_453, G_fig_222_273_peg_3035, G_fig_222_273_peg_3291, G_fig_222_273_peg_5475, G_fig_222_273_peg_1005, G_fig_222_273_peg_1390, G_fig_222_273_peg_5817, G_fig_222_273_peg_4622, G_fig_222_273_peg_511, G_fig_222_273_peg_710, G_fig_222_273_peg_1422, G_fig_222_273_peg_1740, G_fig_222_273_peg_3216, G_fig_222_273_peg_4115, G_fig_222_273_peg_4818, G_fig_222_273_peg_4935, G_fig_222_273_peg_711, G_fig_222_273_peg_1110, G_fig_222_273_peg_1161, G_fig_222_273_peg_5686, G_fig_222_273_peg_895, G_fig_222_273_peg_1536, G_fig_222_273_peg_1576, G_fig_222_273_peg_2013, G_fig_222_273_peg_2683, G_fig_222_273_peg_407, G_fig_222_273_peg_5832, G_fig_222_273_peg_632, G_fig_222_273_peg_796, G_fig_222_273_peg_663